Path2Models BMID000000141322: Synthesis and degradation of ketone bodies
Organism: Rickettsia australis (strain Cutlack)
2 reactions and 3 genes.
The model assigns no subsystems; reactions are grouped by the KEGG pathway of their KEGG reaction, so a group may be only a fragment of its pathway. Arrows are two-way because the pipeline did not curate directions.

1. succinyl-CoA:acetoacetate CoA-transferase, EC 2.8.3.5
   acetoacetate + succinyl-CoA(5-) <=> acetoacetyl-CoA(4-) + succinate(2-)  (intracellular)
   Genes: MC5_03335 or MC5_03340

2. Acetyl-CoA:acetyl-CoA C-acetyltransferase, EC 2.3.1.16, 2.3.1.9
   CoA + acetoacetyl-CoA(4-) <=> 2 acetyl-CoA(4-)  (intracellular)
   Genes: MC5_02035